AGORA2 Staphylococcus aureus A5948: Phenylalanine metabolism
Organism: Staphylococcus aureus A5948
11 reactions and 12 genes.

reaction | equation | compartment | EC | gene rule | PMID
3-deoxy-D-arabino-heptulosonate 7-phosphate synthetase | D-Erythrose 4-phosphate + H2O + Phosphoenolpyruvate => 2-Dehydro-3-deoxy-D-arabino-heptonate 7-phosphate + phosphate | cytosol | 4.1.2.15 | unknown genes and SAGG_RS15095 | -
3-dehydroquinate synthase | 2-Dehydro-3-deoxy-D-arabino-heptonate 7-phosphate => 3-Dehydroquinate + phosphate | cytosol | 4.2.3.4 | SAGG_RS09325 | -
3-dehydroquinate dehydratase, irreversible | 3-Dehydroquinate => 3-Dehydroshikimate + H2O | cytosol | 4.2.1.10 | SAGG_RS14420 | -
shikimate dehydrogenase | 3-Dehydroshikimate + H+ + NADPH <=> NADP+ + Shikimate | cytosol | 1.1.1.25 | SAGG_RS06795 | -
shikimate kinase | ATP + Shikimate => ADP + H+ + Shikimate 5-phosphate | cytosol | 2.7.1.71 | 553567.3.681_1.peg | -
3-phosphoshikimate 1-carboxyvinyltransferase | Phosphoenolpyruvate + Shikimate 5-phosphate <=> 5-O-(1-Carboxyvinyl)-3-phosphoshikimate + phosphate | cytosol | 2.5.1.19 | 553567.3.607.peg | -
chorismate synthase | 5-O-(1-Carboxyvinyl)-3-phosphoshikimate => chorismate + phosphate | cytosol | 4.2.3.5 | 553567.3.609_9.peg | -
chorismate mutase | chorismate => Prephenate | cytosol | 5.4.99.5 | 553567.3.1802_10.peg | -
L-arogenate:2-oxoglutarate aminotransferase | L-Arogenate + Oxaloacetate <=> L-aspartate + Prephenate | cytosol | 2.6.1.57 | 553567.3.155_21.peg or 553567.3.1769_21.peg or 553567.3.2430_17.peg | -
prephenate dehydratase | H+ + Prephenate => CO2 + H2O + keto-phenylpyruvate | cytosol | 4.2.1.51 | 553567.3.495_13.peg | -
Phenylalanine Transaminase | 2-Oxoglutarate + L-phenylalanine <=> L-glutamate + keto-phenylpyruvate | cytosol | 2.6.1.1, 2.6.1.42, 2.6.1.5, 2.6.1.57, 2.6.1.58, 2.6.1.9 | 553567.3.155_21.peg or 553567.3.1769_21.peg or 553567.3.2430_17.peg | -